beta-Alanine metabolism in Dyadobacter fermentans DSM 18053
Subsystem of AGORA 1.03 Dyadobacter fermentans DSM 18053, a genome-scale metabolic model of Dyadobacter fermentans DSM 18053. It holds 4 reactions and 4 genes.

1. Aminobutyraldehyde Dehydrogenase (ABUTD), EC 1.2.1.-, 1.2.1.19, 1.2.1.3
   4-Aminobutanal + H2O + NAD+ → 4-Aminobutanoate + 2 H+ + NADH  (cytosol)
   Genes: (g.1690.peg.5841 or g.1690.peg.4136) or g.1690.peg.3132

2. 4-Aminobutyraldehyde:nad[c]+ oxidoreductase (ABUTR)
   4-Aminobutanal + H2O + NADP+ ⇌ 4-Aminobutanoate + 2 H+ + NADPH  (cytosol)
   Genes: g.1690.peg.4136 or g.1690.peg.5841

3. Aspartate 1-Decarboxylase (ASP1DC), EC 4.1.1.11, 4.1.1.15
   L-aspartate(1-) + H+ → beta-alanine + CO2  (cytosol)
   Genes: 471854.4.peg.4277

4. Beta-Aminopropion Aldehyde:NAD+ Oxidoreductase (BAMPPALDOX)
   beta-Aminopropion aldehyde + H2O + NAD+ → beta-alanine + 2 H+ + NADH  (cytosol)
   Genes: g.1690.peg.4136 or g.1690.peg.5841